One subsystem of Gut microbiome atlas model msp_1578c, a genome-scale metabolic model of Bacteroides oleiciplenus (metagenomic species pangenome msp_1578c): 16 reactions.
The model file names no subsystems; reactions are grouped by the subsystem or pathway that their identifiers have in BiGG, VMH, KEGG or MetaCyc, so a group may be only a fragment of its pathway.

1. D-Glucitol:NAD+ 2-oxidoreductase, EC 1.1.1.14, 1.1.1.15
   NAD + Sorbitol <=> NADH + H+ + D-Fructose  (cytosol)

2. Protein-N(pai)-phosphohistidine:sugar N(pai)-phosphotransferase, EC 2.7.1.69
   H+ + D-Fructose + Protein N-pros-phosphohistidine => D-fructose-1-phosphate + Protein histidine  (cytosol)

3. ATP:D-fructose-1-phosphate 6-phosphotransferase, EC 2.7.1.56
   ATP + D-fructose-1-phosphate => ADP + D-fructose-1,6-bisphosphate  (cytosol)

4. D-Fructose 1-phosphate D-glyceraldehyde-3-phosphate-lyase, EC 4.1.2.13
   D-fructose-1-phosphate => Glycerone-phosphate + D-Glyceraldehyde  (cytosol)

5. L-Fuculose-1-phosphate lactaldehyde-lyase, EC 4.1.2.17
   L-Fuculose1-phosphate <=> Glycerone-phosphate + L-Lactaldehyde  (cytosol)

6. L-Rhamnulose-1-phosphate lactaldehyde-lyase, EC 4.1.2.19
   L-Rhamnulose 1-phosphate <=> Glycerone-phosphate + L-Lactaldehyde  (cytosol)

7. L-Rhamnose ketol-isomerase, EC 5.3.1.14
   L-Rhamnose <=> L-Rhamnulose  (cytosol)

8. ATP:L-rhamnulose 1-phosphotransferase, EC 2.7.1.5
   ATP + L-Rhamnulose <=> ADP + L-Rhamnulose 1-phosphate  (cytosol)

9. ATP:6-deoxy-L-galactose 1-phosphotransferase, EC 2.7.1.52
   ATP + L-Fucose <=> ADP + L-Fucose 1-phosphate  (cytosol)

10. GTP:L-fucose-1-phosphate guanylyltransferase, EC 2.7.7.30
   GTP + L-Fucose 1-phosphate <=> PPi + GDP-L-fucose  (cytosol)

11. L-Fucose ketol-isomerase, EC 5.3.1.25
   L-Fucose <=> L-Fuculose  (cytosol)

12. Protein-N(pai)-phosphohistidine:sugar N(pai)-phosphotransferase, EC 2.7.1.69
   H+ + D-Mannose + Protein N-pros-phosphohistidine => D-mannose-6-phosphate + Protein histidine  (cytosol)

13. D-Mannose 6-phosphate 1,6-phosphomutase, EC 5.4.2.8
   D-mannose-6-phosphate <=> D-Mannose1-phosphate  (cytosol)

14. GTP:alpha-D-mannose-1-phosphate guanylyltransferase, EC 2.7.7.13
   GTP + D-Mannose1-phosphate <=> PPi + GDP-mannose  (cytosol)

15. GDPmannose 4,6-hydro-lyase, EC 4.2.1.47
   GDP-mannose => H2O + GDP-4-dehydro-D-rhamnose  (cytosol)

16. GDP-L-fucose:NADP+ 4-oxidoreductase (3,5-epimerizing), EC 1.1.1.271
   NADPH + H+ + GDP-4-dehydro-D-rhamnose => NADP + GDP-L-fucose  (cytosol)

Subsystem: Fructose and mannose metabolism